One subsystem of 140407_iJO1366_reduced_DM (dmccloskey/SBaaS), a genome-scale metabolic model of Escherichia coli str. K-12 substr. MG1655: 3 reactions and 5 genes.

1. ATP maintenance requirement, EC 3.6.1.15, 3.6.1.3, 3.6.1.5
   ATP + H2O => ADP + H+ + Phosphate  (cytoplasm)

2. Carbamate kinase, EC 2.7.2.2
   CO2 + Ammonium + ATP => ADP + Carbamoyl phosphate + 2 H+  (cytoplasm)
   Genes: ybcF [b0521] or yahI [b0323] or yqeA [b2874]

3. HCO3 equilibration reaction, EC 4.2.1.1
   H2O + CO2 => H+ + Bicarbonate  (cytoplasm)
   Genes: can [b0126] or cynT [b0339]

Genes: ybcF, yahI, yqeA, can, cynT

Subsystem: Unassigned